blankName (QuantitativeBiology/ai-hackathon-humangem): C5-branched dibasic acid metabolism
Organism: Homo sapiens
9 reactions and 6 genes.

reaction | equation | compartment | EC | gene rule | PMID
MAR13087 | cis-aconitate + H+ -> CO2 + itaconate | mitochondria | 4.1.1.6 | ACOD1 | 23610393, 31548418
MAR08662: Itaconate:CoA ligase (GDP-forming) | CoA + GTP + itaconate <-> GDP + itaconyl-CoA + Pi | mitochondria | 6.2.1.5 | (SUCLG1 and SUCLG2) or (SUCLA2 and SUCLG1) | -
MAR08663: Itaconate:CoA ligase (ADP-forming) | ADP + itaconyl-CoA + Pi <-> ATP + CoA + itaconate | mitochondria | 6.2.1.5 | (SUCLG1 and SUCLG2) or (SUCLA2 and SUCLG1) | -
MAR08664: (3S)-citramalyl-CoA hydro-lyase (itaconyl-CoA-forming) | H2O + itaconyl-CoA -> (3S)-citramalyl-CoA | mitochondria | 4.2.1.56 | AUH | 29056341
MAR08665 | (3S)-citramalyl-CoA <-> H2O + mesaconyl-CoA | mitochondria | 4.2.1.56 | - | -
MAR08667 | ADP + mesaconyl-CoA + Pi <-> ATP + CoA + mesaconate | mitochondria | 6.2.1.5 | (SUCLG1 and SUCLG2) or (SUCLA2 and SUCLG1) | -
MAR08668 | CoA + GTP + mesaconate <-> GDP + mesaconyl-CoA + Pi | mitochondria | 6.2.1.5 | (SUCLG1 and SUCLG2) or (SUCLA2 and SUCLG1) | -
MAR08669 | H2O + mesaconyl-CoA -> acetyl-CoA + pyruvate | mitochondria | - | - | -
MAR08666: (3S)-citramalyl-CoA pyruvate-lyase (acetyl-CoA-forming) | (3S)-citramalyl-CoA -> acetyl-CoA + pyruvate | mitochondria | 4.1.3.25 | CLYBL | 24334609